Pathway: Carotenoid biosynthesis - Taylorella asinigenitalis 14/45
KEGG pathway tat00906
Organism: Taylorella asinigenitalis 14/45 (Prokaryotes > Bacteria > Betaproteobacteria > Taylorella)
Projected from a reference pathway through KEGG orthologs, so not all of it need apply to this organism.
Class: Metabolism > Metabolism of terpenoids and polyketides

Reactions:
  Geranylgeranyl diphosphate => Prephytoene diphosphate. 2 Geranylgeranyl diphosphate <=> Diphosphate + Prephytoene diphosphate (R02065, EC 2.5.1.32). Catalysed by 15-cis-phytoene synthase: KUM_0476.
  Prephytoene diphosphate => 15-cis-Phytoene. Prephytoene diphosphate <=> Diphosphate + 15-cis-Phytoene (R04218, EC 2.5.1.32). Catalysed by 15-cis-phytoene synthase: KUM_0476.
  Prephytoene diphosphate => 15-cis-Phytoene. Prephytoene diphosphate <=> all-trans-Phytoene + Diphosphate (R07270, EC 2.5.1.32). Catalysed by 15-cis-phytoene synthase: KUM_0476.
